One subsystem of EMBL GEMs Lactobacillus acidipiscis ACA DC 1533, a genome-scale metabolic model of Lactobacillus acidipiscis ACA DC 1533: 4 reactions and 2 genes.
The model file names no subsystems; reactions are grouped by the subsystem or pathway that their identifiers have in BiGG, VMH, KEGG or MetaCyc, so a group may be only a fragment of its pathway.

1. Oxoglutarate dehydrogenase (dihydrolipoamide S-succinyltransferase), EC 2.3.1.61
   Coenzyme A + S Succinyldihydrolipoamide -> Succinyl-CoA + Dihydrolipoamide  (cytosol)

2. Succinyl-CoA synthetase (ADP-forming), EC 6.2.1.5
   ATP + Coenzyme A + Succinate <-> ADP + Phosphate + Succinyl-CoA  (cytosol)

3. Fumarase, EC 4.2.1.2
   Fumarate + H2O <-> L-Malate  (cytosol)
   Genes: BQ5903_RS00335

4. Malate dehydrogenase, EC 1.1.1.37
   L-Malate + Nicotinamide adenine dinucleotide <-> H+ + Nicotinamide adenine dinucleotide - reduced + Oxaloacetate  (cytosol)
   Genes: BQ5903_RS01395

Genes: BQ5903_RS00335, BQ5903_RS01395

Subsystem: Citric Acid Cycle